Purine synthesis in Enterococcus faecalis TX0860
Subsystem of AGORA2 Enterococcus faecalis TX0860, a genome-scale metabolic model of Enterococcus faecalis TX0860, version 2.01. It holds 11 reactions and 14 genes.

1. adenylsuccinate lyase, EC 4.3.2.2
   N6-(1,2-Dicarboxyethyl)-AMP <=> AMP + Fumarate  (cytosol)
   Genes: (HMPREF9515_RS18685 or WP_002359782.1) or (WP_002359782.1 or HMPREF9515_RS18685)

2. adenylosuccinate lyase, EC 4.3.2.2
   (S)-2-[5-Amino-1-(5-phospho-D-ribosyl)imidazole-4-carboxamido]succinate <=> 5-Amino-1-(5-Phospho-D-ribosyl)imidazole-4-carboxamide + Fumarate  (cytosol)
   Genes: (WP_002359782.1 or HMPREF9515_RS18685) or (WP_002359782.1 or HMPREF9515_RS18685)

3. Phosphoribosylaminoimidazolecarboxamide Formyltransferase, EC 2.1.2.3
   10-Formyltetrahydrofolate + 5-Amino-1-(5-Phospho-D-ribosyl)imidazole-4-carboxamide <=> 5-Formamido-1-(5-phospho-D-ribosyl)imidazole-4-carboxamide + 5,6,7,8-Tetrahydrofolate  (cytosol)
   Genes: 749512.3.169_12.peg

4. IMP Cyclohydrolase, EC 2.1.2.3, 3.5.4.10
   H2O + IMP <=> 5-Formamido-1-(5-phospho-D-ribosyl)imidazole-4-carboxamide  (cytosol)
   Genes: 749512.3.169_12.peg

5. Glutamine Phosphoribosyldiphosphate Amidotransferase, EC 2.4.2.14
   L-glutamine + H2O + 5-Phospho-alpha-D-ribose 1-diphosphate => L-glutamate + Diphosphate + 5-Phospho-beta-D-ribosylamine  (cytosol)
   Genes: 749512.3.166.peg

6. phosphoribosylglycinamide synthetase, EC 6.3.4.13
   ATP + Glycine + 5-Phospho-beta-D-ribosylamine => ADP + N1-(5-Phospho-D-ribosyl)glycinamide + H+ + phosphate  (cytosol)
   Genes: 749512.3.170.peg

7. phosphoribosylglycinamide formyltransferase, irreversible, EC 2.1.2.2
   10-Formyltetrahydrofolate + N1-(5-Phospho-D-ribosyl)glycinamide => N2-Formyl-N1-(5-phospho-D-ribosyl)glycinamide + H+ + 5,6,7,8-Tetrahydrofolate  (cytosol)
   Genes: 749512.3.168_3.peg

8. Phosphoribosylformylglycinamidine Synthase, EC 6.3.5.3
   ATP + N2-Formyl-N1-(5-phospho-D-ribosyl)glycinamide + L-glutamine + H2O => ADP + 2-(Formamido)-N1-(5-phospho-D-ribosyl)acetamidine + L-glutamate + H+ + phosphate  (cytosol)
   Genes: 749512.3.163_7.peg or 749512.3.164_6.peg or 749512.3.165_5.peg

9. phosphoribosylaminoimidazole synthase, EC 6.3.3.1
   ATP + 2-(Formamido)-N1-(5-phospho-D-ribosyl)acetamidine => ADP + 5-amino-1-(5-phospho-D-ribosyl)imidazole + 2 H+ + phosphate  (cytosol)
   Genes: 749512.3.167_8.peg

10. Phosphoribosylaminoimidazole carboxylase, EC 4.1.1.21
   5-amino-1-(5-phospho-D-ribosyl)imidazole + ATP + Bicarbonate => 5-amino-1-(5-phospho-D-ribosyl)imidazole-4-carboxylate + ADP + H+ + phosphate  (cytosol)
   Genes: 749512.3.160_22.peg or 749512.3.161_9.peg or 749512.3.2903_15.peg

11. phosphoribosylaminoimidazolesuccinocarboxamide synthase, EC 6.3.2.6
   5-amino-1-(5-phospho-D-ribosyl)imidazole-4-carboxylate + L-aspartate + ATP => (S)-2-[5-Amino-1-(5-phospho-D-ribosyl)imidazole-4-carboxamido]succinate + ADP + H+ + phosphate  (cytosol)
   Genes: 749512.3.162_10.peg